guadinomine B biosynthesis in an organism or community that the file does not name
Subsystem of output_orthofinder_from_IAI1 (PaulineGHG/aucomana), a genome-scale metabolic model of an organism or community that the file does not name. It holds 3 reactions and 5 genes.

1. carbamoyl phosphate synthetase small subunit, glutamine amidotransferase
   hydrogencarbonate + ATP → carboxyphosphate + ADP  (cytosol)
   Genes: (CP000802_1_0035) or (CP000802_1_0036)

2. carbamoyl phosphate synthetase small subunit, glutamine amidotransferase
   carboxyphosphate + ammonium → carbamate + phosphate + 2 H+  (cytosol)
   Genes: (CP000802_1_0035) or (CP000802_1_0036)

3. putative carbamate kinase
   carbamate + ATP ⇌ carbamoyl phosphate + ADP  (cytosol)
   Genes: (CP000802_1_0383) or (CP000802_1_3029) or (CP000802_1_0035) or (CP000802_1_0595) or (CP000802_1_0036)

Genes: CP000802_1_0383, CP000802_1_3029, CP000802_1_0035, CP000802_1_0595, CP000802_1_0036